A KEGG organism pathway
Organism: Mycoplasma sp. 1654_15 (Prokaryotes > Bacteria > Mycoplasmatota > Mycoplasma)
Projected from a reference pathway through KEGG orthologs, so not all of it need apply to this organism.
Only part of this genome's gene assignments is listed here.

Reactions
* 5-Amino-6-(5'-phospho-D-ribitylamino)uracil => 5-Amino-6-(1-D-ribitylamino)uracil. 5-Amino-6-(5'-phospho-D-ribitylamino)uracil + H2O <=> 5-Amino-6-(1-D-ribitylamino)uracil + Orthophosphate (R07280, EC 3.1.3.104). Catalysed by 5-amino-6-(5-phospho-D-ribitylamino)uracil phosphatase: HF996_02280.
* Deamino-NAD+ => NAD+. ATP + Deamino-NAD+ + Ammonia <=> AMP + Diphosphate + NAD+ (R00189, EC 6.3.1.5). Catalysed by NAD+ synthase: nadE (HF996_01140).
* AMP => ADP. ATP + AMP <=> 2 ADP (R00127, EC 2.7.4.3). Catalysed by adenylate kinase: HF996_01855.

The pathway described above: Biosynthesis of cofactors - Mycoplasma sp. 1654_15
KEGG pathway mycp01240
Class: Pathway map
